Cutin, suberine and wax biosynthesis in Solanum lycopersicum
Subsystem of Solanum_lycopersicum_SEED_model (dengxiao01/model_contorl), a genome-scale metabolic model of Solanum lycopersicum. It holds 6 reactions and 2 genes.
The model file names no subsystems; reactions are grouped by the subsystem or pathway that their identifiers have in BiGG, VMH, KEGG or MetaCyc, so a group may be only a fragment of its pathway.

1. Hexadecanoic acid:fatty acid omega-hydroxylase (rxn16289_c0), EC 1.14.-.-, 1.14.13.-
   NADPH + O2 + H+ + Palmitate → H2O + NADP + 16-Hydroxypalmitate  (cytosol_0)
   Genes: Solyc08g081220.1.1 or Solyc01g094750.2.1

2. Hexadecanoic acid:fatty acid omega-hydroxylase (rxn16289_r0), EC 1.14.-.-, 1.14.13.-
   NADPH + O2 + H+ + Palmitate → H2O + NADP + 16-Hydroxypalmitate  (endoplasmic_Reticulum_0)
   Genes: Solyc08g081220.1.1 or Solyc01g094750.2.1

3. cis 9 10 epoxystearate NADPH oxygen oxidoreductase 18 hydroxylating (rxn16291_c0), EC 1.14.-.-, 1.14.13.-
   NADPH + O2 + H+ + 8-(3-octyloxiran-2-yl)octanoate → H2O + NADP + 18,9(10)-HEpSTA(1-)  (cytosol_0)
   Genes: Solyc08g081220.1.1 or Solyc01g094750.2.1

4. cis 9 10 epoxystearate NADPH oxygen oxidoreductase 18 hydroxylating r0 (rxn16291_r0), EC 1.14.-.-, 1.14.13.-
   NADPH + O2 + H+ + 8-(3-octyloxiran-2-yl)octanoate → H2O + NADP + 18,9(10)-HEpSTA(1-)  (endoplasmic_Reticulum_0)
   Genes: Solyc08g081220.1.1 or Solyc01g094750.2.1

5. 9,10-dihydroxystearate,NADPH:oxygen oxidoreductase (18-hydroxylating) (rxn16300_c0), EC 1.14.-.-, 1.14.13.-
   NADPH + O2 + H+ + 9,10-Dihydroxystearic acid → H2O + NADP + 9,10,18-Trihydroxystearate  (cytosol_0)
   Genes: Solyc08g081220.1.1 or Solyc01g094750.2.1

6. 9,10-dihydroxystearate,NADPH:oxygen oxidoreductase (18-hydroxylating) (rxn16300_r0), EC 1.14.-.-, 1.14.13.-
   NADPH + O2 + H+ + 9,10-Dihydroxystearic acid → H2O + NADP + 9,10,18-Trihydroxystearate  (endoplasmic_Reticulum_0)
   Genes: Solyc08g081220.1.1 or Solyc01g094750.2.1